One subsystem of 1280940.3 (emmamglass/Bacterial_Pathogens_GENRE_Database), a genome-scale metabolic model of Mycoplasmoides pneumoniae M2592: 6 reactions and 5 genes.
The model file names no subsystems; reactions are grouped by the subsystem or pathway that their identifiers have in BiGG, VMH, KEGG or MetaCyc, so a group may be only a fragment of its pathway.
Gene identifiers with a prefix, such as mpn:MPN063, appear to be sequence matches in KEGG and can belong to other species.

reaction | equation | compartment | EC | gene rule | PMID
2-Deoxy-D-Ribose-5-Phosphate Acetaldehyde-Lyase (D-Glyceraldehyde-3-Phosphate-Forming) | deoxyribose-5-phosphate ⇌ Glyceraldehyde3-phosphate + Acetaldehyde | cytosol | 4.1.2.4 | mpn:MPN063 | -
Transketolase | alpha-D-Ribose 5-phosphate + D-Xylulose5-phosphate ⇌ Sedoheptulose7-phosphate + Glyceraldehyde3-phosphate | cytosol | 2.2.1.1 | mpm:MPNA0820 | -
D-Fructose 6-phosphate:D-glyceraldehyde-3-phosphate glycolaldehyde transferase | D-Xylulose5-phosphate + D-Erythrose4-phosphate ⇌ Glyceraldehyde3-phosphate + 6-O-phosphonato-beta-D-fructofuranose | cytosol | 2.2.1.1 | mpm:MPNA0820 | -
5-phosphoribose pyrophosphorylase | ribose-5-phosphate + ATP ⇌ AMP + H+ + PRPP | cytosol | 2.7.6.1 | mpj:MPNE_0082 | -
5-phosphoribose isomerase | ribose-5-phosphate ⇌ D-Ribulose5-phosphate | cytosol | 5.3.1.6 | mpn:MPN595 | -
Erythrose-4-Phosphate Epimerase | D-Ribulose5-phosphate ⇌ D-Xylulose5-phosphate | cytosol | 5.1.3.1 | mpj:MPNE_0283 | -

Genes: mpj:MPNE_0283, mpn:MPN063, mpj:MPNE_0082, mpm:MPNA0820, mpn:MPN595

Subsystem: Pentose phosphate pathway